One subsystem of Generic genome-scale metabolic model of Homo sapiens (jyryu3161/troppo), a genome-scale metabolic model of Homo sapiens: 18 reactions and 9 genes.

reaction | equation | compartment | EC | gene rule | PMID
HMR 2114 | provitamin D3 => vitamin D3 | cytosol | - | - | -
HMR_8014 | previtamin D3 <=> vitamin D3 | cytosol | - | - | -
HMR_2117 | H+ + NADPH + O2 + vitamin D3 => calcidiol + H2O + NADP+ | mitochondria | 1.14.13.- | CYP2E1 or CYP27A1 | 7937829
HMR_2130 | 23s,25-dihydroxyvitamin D3 + H2O + NADP+ <=> calcidiol + H+ + NADPH + O2 | mitochondria | 1.14.13.- | COQ6 or CYP2E1 or CYP4V2 | 11012668
HMR_2138 | calcidiol + H+ + NADPH + O2 => (24R)-24,25-dihydroxycalciol + H2O + NADP+ | mitochondria | 1.14.13.126 | CYP24A1 | 12466393, 12485911
HMR_2118 | calcidiol + H+ + NADPH + O2 => calcitriol + H2O + NADP+ | cytosol | 1.14.13.13 | LRP2 and CUBN and CYP27B1 and GC | 11856765, 12855575
HMR_2129 | calcidiol + H+ + NADPH + O2 => 23s,25-dihydroxyvitamin D3 + H2O + NADP+ | cytosol | 1.14.13.- | COQ6 or CYP2E1 or CYP4V2 | 11012668
HMR_2131 | 23s,25-dihydroxyvitamin D3 + H+ + NADH + O2 => 23S,25,26-trihydroxyvitamin D3 + H2O + NAD+ | cytosol | 1.14.13.- | COQ6 or CYP2E1 or CYP4V2 | 11012668
HMR_2133 | 23S,25,26-trihydroxyvitamin D3 + O2 => 25-hydroxyvitamin D3-26,23-lactol + H2O2 | cytosol | 1.14.13.- | COQ6 or CYP2E1 or CYP4V2 | 11012668
HMR_2135 | 25-hydroxyvitamin D3-26,23-lactol + O2 => 25-hydroxyvitamin D3-26,23-lactone + H2O2 | cytosol | 1.14.13.- | COQ6 or CYP2E1 or CYP4V2 | 11012668
HMR_2132 | 23s,25-dihydroxyvitamin D3 + H+ + NADH + O2 => 23S,25,26-trihydroxyvitamin D3 + H2O + NAD+ | mitochondria | 1.14.13.- | COQ6 or CYP2E1 or CYP4V2 | 11012668
HMR_2134 | 23S,25,26-trihydroxyvitamin D3 + O2 => 25-hydroxyvitamin D3-26,23-lactol + H2O2 | mitochondria | 1.14.13.- | COQ6 or CYP2E1 or CYP4V2 | 11012668
HMR_2136 | 25-hydroxyvitamin D3-26,23-lactol + O2 => 25-hydroxyvitamin D3-26,23-lactone + H2O2 | mitochondria | 1.14.13.- | COQ6 or CYP2E1 or CYP4V2 | 11012668
HMR_2139 | (24R)-24,25-dihydroxycalciol + H+ + NADH + O2 => calcitetrol + H2O + NAD+ | cytosol | 1.14.13.126 | CYP24A1 | -
HMR_2142 | calcitetrol + H+ + NADPH + O2 => 24-oxo-1alpha,25-dihydroxyvitamin D3 + 2 H2O + NADP+ | cytosol | 1.14.13.- | COQ6 or CYP2E1 or CYP4V2 | -
HMR_2144 | 24-oxo-1alpha,25-dihydroxyvitamin D3 + H+ + NADPH + O2 => 24-oxo-1alpha,23,25-trihydroxyvitamin D3 + H2O + NADP+ | cytosol | 1.14.13.- | COQ6 or CYP2E1 or CYP4V2 | 11012668
HMR_2143 | calcitetrol + H+ + NADPH + O2 => 24-oxo-1alpha,25-dihydroxyvitamin D3 + 2 H2O + NADP+ | mitochondria | 1.14.13.- | COQ6 or CYP2E1 or CYP4V2 | -
HMR_2145 | 24-oxo-1alpha,25-dihydroxyvitamin D3 + H+ + NADPH + O2 => 24-oxo-1alpha,23,25-trihydroxyvitamin D3 + H2O + NADP+ | mitochondria | 1.14.13.- | COQ6 or CYP2E1 or CYP4V2 | 11012668

Subsystem: Vitamin D metabolism